Cardiolipin Biosynthesis CL(11:0/i-13:0/24:0/24:0) (SMP0614112)

Organism: Rattus norvegicus
Category: Metabolite Pathway / Metabolic
Propagated by homology from SMP0187309

Description
Cardiolipin (CL) is an important component of the inner mitochondrial membrane where it constitutes about 20% of the total lipid composition. It is essential for the optimal function of numerous enzymes that are involved in mitochondrial energy metabolism (Wikipedia). Cardiolipin biosynthesis occurs mainly in the mitochondria, but there also exists an alternative synthesis route for CDP-diacylglycerol that takes place in the endoplasmic reticulum. This second route may supplement this pathway. All membrane-localized enzymes are coloured dark green in the image. First, dihydroxyacetone phosphate (or glycerone phosphate) from glycolysis is used by the cytosolic enzyme glycerol-3-phosphate dehydrogenase [NAD(+)] to synthesize sn-glycerol 3-phosphate. Second, the mitochondrial outer membrane enzyme glycerol-3-phosphate acyltransferase esterifies an acyl-group to the sn-1 position of sn-glycerol 3-phosphate to form 1-acyl-sn-glycerol 3-phosphate (lysophosphatidic acid or LPA). Third, the enzyme 1-acyl-sn-glycerol-3-phosphate acyltransferase converts LPA into phosphatidic acid (PA or 1,2-diacyl-sn-glycerol 3-phosphate) by esterifying an acyl-group to the sn-2 position of the glycerol backbone. PA is then transferred to the inner mitochondrial membrane to continue cardiolipin synthesis. Fourth, magnesium-dependent phosphatidate cytidylyltransferase catalyzes the conversion of PA into CDP-diacylglycerol. Fifth, CDP-diacylglycerol--glycerol-3-phosphate 3-phosphatidyltransferase synthesizes phosphatidylglycerophosphate (PGP). Sixth, phosphatidylglycerophosphatase and protein-tyrosine phosphatase dephosphorylates PGP to form phosphatidylglycerol (PG). Last, cardiolipin synthase catalyzes the synthesis of cardiolipin by transferring a phosphatidyl group from a second CDP-diacylglycerol to PG. It requires a divalent metal cation cofactor.

References
PMID 15057822, PMID 22673903, PMID 15489334, PMID 15632090